One subsystem of Helicobacter_pylori_26695_SEED_model (dengxiao01/model_contorl), a genome-scale metabolic model of Helicobacter pylori 26695: 4 reactions and 3 genes.
The model file names no subsystems; reactions are grouped by the subsystem or pathway that their identifiers have in BiGG, VMH, KEGG or MetaCyc, so a group may be only a fragment of its pathway.

reaction | equation | compartment | EC | gene rule | PMID
mnxr95693c3 | D-alanine ⇌ L-alanine | cytoplasm | 2.6.1.21, 5.1.1.1 | peg.930 | -
mnxr192440c3 | L-asparagine + H2O → L-aspartate + NH4(+) | cytoplasm | 3.4.19.5, 3.5.1.1, 3.5.1.26, 3.5.1.38, 3.5.5.4 | peg.715 | -
mnxr96060c3 | L-aspartate + ATP + NH4(+) → L-asparagine + diphosphate + H(+) + AMP | cytoplasm | 6.3.1.1, 6.3.5.4 | - | -
mnxr96099c3 | L-aspartate ⇌ NH4(+) + fumarate | cytoplasm | 3.5.1.38, 4.3.1.1 | peg.641 | -

Genes: peg.715, peg.930, peg.641

Subsystem: Alanine and Aspartate Metabolism